AGORA2 Bacillus thuringiensis MC28: Glycerophospholipid metabolism (part 2 of 2)
Organism: Bacillus thuringiensis MC28
192 reactions and 37 genes.

99. anteisoheptadecanoyl-UDP-glucosyltransferase (monoglucosyl) (AIHDUDPMG)
   1,2-Dianteisoheptadecanoyl-sn-glycerol + UDPglucose ⇌ H+ + Monoglucosyl-1,2 dianteisoheptadecanoylglycerol + UDP  (cytosol)
   Genes: MC28_RS26275
   MetaNetX MNXR80529

100. anteisoheptadecanoyl-UDP-glucosyltransferase (diglucosyl) (AIHDUPDG)
   Monoglucosyl-1,2 dianteisoheptadecanoylglycerol + UDPglucose ⇌ Diglucosyl-1,2 dianteisoheptadecanoylglycerol + H+ + UDP  (cytosol)
   Genes: MC28_RS26275
   MetaNetX MNXR80520

101. anteisoheptadecanoyl-Diacylglycerol kinase (IAHDGK), EC 2.7.1.107
   1,2-Dianteisoheptadecanoyl-sn-glycerol + ATP → ADP + H+ + 1,2-dianteisoheptadecanoyl-sn-glycerol 3-phosphate (14-methyl-hexadecanoyl, anteiso-C17)  (cytosol)
   Genes: MC28_RS17800
   MetaNetX MNXR28711

102. isotetradecanoyl-glycerol-3-phosphate O-acyltransferase (G3PATI14), EC 2.3.1.15
   Glycerol 3-phosphate + H+ + fa1coa,Iso-C14:0 CoA Isotetradecanoyl-CoA → 1-isotetradecanoyl-sn-glycerol 3-phosphate (12-methyl-tridecanoyl, iso-C14) + CoA  (cytosol)
   Genes: MC28_RS15205 and MC28_RS13595
   MetaNetX MNXR28664

103. isotetradecanoyl-1-acylglycerol-3-phosphate O-acyltransferase (ACOAAGPATI14), EC 2.3.1.51
   1-isotetradecanoyl-sn-glycerol 3-phosphate (12-methyl-tridecanoyl, iso-C14) + fa1coa,Iso-C14:0 CoA Isotetradecanoyl-CoA → CoA + H+ + 1,2-diisotetradecanoyl-sn-glycerol 3-phosphate (12-methyl-tridecanoyl, iso-C14)  (cytosol)
   Genes: MC28_RS07030
   MetaNetX MNXR28673

104. isotetradecanoyl-phosphatidate cytidylyltransferase (DASYNI14), EC 2.7.7.41
   CTP + H+ + 1,2-diisotetradecanoyl-sn-glycerol 3-phosphate (12-methyl-tridecanoyl, iso-C14) → CDP-1,2-diisotetradecanoylglycerol (12-methyl-tridecanoyl, iso-C14) + Diphosphate  (cytosol)
   Genes: MC28_RS15050
   MetaNetX MNXR80503

105. isotetradecanoyl-CDPdiacylglycerolsn-glycerol-3-phosphate 3-phosphatidyltransferase (PGSAI14), EC 2.7.8.5
   CDP-1,2-diisotetradecanoylglycerol (12-methyl-tridecanoyl, iso-C14) + Glycerol 3-phosphate → CMP + H+ + Phosphatidylglycerophosphate (12-methyltridecanoyl, iso-C14)  (cytosol)
   Genes: MC28_RS14590
   MetaNetX MNXR28718

106. isotetradecanoyl-Phosphatidylglycerophosphate phosphohydrolase (PGPPI14), EC 3.1.3.27
   H2O + Phosphatidylglycerophosphate (12-methyltridecanoyl, iso-C14) → Phosphatidylglycerol (12-methyltridecanoyl, iso-C14) + phosphate  (cytosol)
   Genes: MC28_RS02610 or MC28_RS07335 or MC28_RS20040
   MetaNetX MNXR28724

107. isotetradecanoyl-CDPdiacylglycerol-serine O-phosphatidyltransferase (PSSAI14), EC 2.7.8.8
   CDP-1,2-diisotetradecanoylglycerol (12-methyl-tridecanoyl, iso-C14) + L-serine → CMP + H+ + Phosphatidylserine (12-methyl-tridecanoyl, iso-C14)  (cytosol)
   Genes: MC28_RS01090 or MC28_RS03275
   MetaNetX MNXR28685

108. isotetradecanoyl-phosphatidylserine decarboxylase (PSDI14), EC 4.1.1.65
   H+ + Phosphatidylserine (12-methyl-tridecanoyl, iso-C14) → CO2 + Phosphatidylethanolamine (12-methyl-tridecanoyl, iso-C14)  (cytosol)
   Genes: MC28_RS17980
   MetaNetX MNXR28691

109. isopentadecanoyl-glycerol-3-phosphate O-acyltransferase (G3PATI15), EC 2.3.1.15
   Glycerol 3-phosphate + H+ + fa3coa,Iso-C15:0 CoA Isopentadecanoyl-CoA → 1-isopentadecanoyl-sn-glycerol 3-phosphate (13-methyl-tetradecanoyl, iso-C15) + CoA  (cytosol)
   Genes: MC28_RS15205 and MC28_RS13595
   MetaNetX MNXR28665

110. isopentadecanoyl-1-acylglycerol-3-phosphate O-acyltransferase (ACOAAGPATI15), EC 2.3.1.51
   1-isopentadecanoyl-sn-glycerol 3-phosphate (13-methyl-tetradecanoyl, iso-C15) + fa3coa,Iso-C15:0 CoA Isopentadecanoyl-CoA → CoA + H+ + 1,2-diisopentadecanoyl-sn-glycerol 3-phosphate (13-methyl-tetradecanoyl, iso-C15)  (cytosol)
   Genes: MC28_RS07030
   MetaNetX MNXR28674

111. isopentadecanoyl-phosphatidate cytidylyltransferase (DASYNI15), EC 2.7.7.41
   CTP + H+ + 1,2-diisopentadecanoyl-sn-glycerol 3-phosphate (13-methyl-tetradecanoyl, iso-C15) → CDP-1,2-diisopentadecanoylglycerol (13-methyl-tetradecanoyl, iso-C15) + Diphosphate  (cytosol)
   Genes: MC28_RS15050
   MetaNetX MNXR80504

112. isopentadecanoyl-CDPdiacylglycerolsn-glycerol-3-phosphate 3-phosphatidyltransferase (PGSAI15), EC 2.7.8.5
   CDP-1,2-diisopentadecanoylglycerol (13-methyl-tetradecanoyl, iso-C15) + Glycerol 3-phosphate → CMP + H+ + Phosphatidylglycerophosphate (13-methyltetradecanoyl, iso-C15)  (cytosol)
   Genes: MC28_RS14590
   MetaNetX MNXR28719

113. isopentadecanoyl-Phosphatidylglycerophosphate phosphohydrolase (PGPPI15), EC 3.1.3.27
   H2O + Phosphatidylglycerophosphate (13-methyltetradecanoyl, iso-C15) → Phosphatidylglycerol (13-methyltetradecanoyl, iso-C15) + phosphate  (cytosol)
   Genes: MC28_RS02610 or MC28_RS20040 or MC28_RS07335
   MetaNetX MNXR28725

114. isopentadecanoyl-CDPdiacylglycerol-serine O-phosphatidyltransferase (PSSAI15), EC 2.7.8.8
   CDP-1,2-diisopentadecanoylglycerol (13-methyl-tetradecanoyl, iso-C15) + L-serine → CMP + H+ + Phosphatidylserine (13-methyl-tetradecanoyl, iso-C15)  (cytosol)
   Genes: MC28_RS01090 or MC28_RS03275
   MetaNetX MNXR28686

115. isopentadecanoyl-phosphatidylserine decarboxylase (PSDI15), EC 4.1.1.65
   H+ + Phosphatidylserine (13-methyl-tetradecanoyl, iso-C15) → CO2 + Phosphatidylethanolamine (13-methyl-tetradecanoyl, iso-C15)  (cytosol)
   Genes: MC28_RS17980
   MetaNetX MNXR28692

116. isohexadecanoyl-glycerol-3-phosphate O-acyltransferase (G3PATI16), EC 2.3.1.15
   Glycerol 3-phosphate + H+ + fa6coa,Iso-C16:0 CoA Isohexadecanoyl-CoA → 1-isohexadecanoyl-sn-glycerol 3-phosphate (14-methyl-pentadecanoyl, iso-C16) + CoA  (cytosol)
   Genes: MC28_RS15205 and MC28_RS13595
   MetaNetX MNXR28667

117. isohexadecanoyl-1-acylglycerol-3-phosphate O-acyltransferase (ACOAAGPATI16), EC 2.3.1.51
   1-isohexadecanoyl-sn-glycerol 3-phosphate (14-methyl-pentadecanoyl, iso-C16) + fa6coa,Iso-C16:0 CoA Isohexadecanoyl-CoA → CoA + H+ + 1,2-diisohexadecanoyl-sn-glycerol 3-phosphate (14-methyl-pentadecanoyl, iso-C16)  (cytosol)
   Genes: MC28_RS07030
   MetaNetX MNXR28676

118. isohexadecanoyl-phosphatidate cytidylyltransferase (DASYNI16), EC 2.7.7.41
   CTP + H+ + 1,2-diisohexadecanoyl-sn-glycerol 3-phosphate (14-methyl-pentadecanoyl, iso-C16) → CDP-1,2-diisohexadecanoylglycerol (14-methyl-pentadecanoyl, iso-C16) + Diphosphate  (cytosol)
   Genes: MC28_RS15050
   MetaNetX MNXR80506

119. isohexadecanoyl-CDPdiacylglycerolsn-glycerol-3-phosphate 3-phosphatidyltransferase (PGSAI16), EC 2.7.8.5
   CDP-1,2-diisohexadecanoylglycerol (14-methyl-pentadecanoyl, iso-C16) + Glycerol 3-phosphate → CMP + H+ + Phosphatidylglycerophosphate (14-methylpentadecanoyl, iso-C16)  (cytosol)
   Genes: MC28_RS14590
   MetaNetX MNXR28721

120. isohexadecanoyl-Phosphatidylglycerophosphate phosphohydrolase (PGPPI16), EC 3.1.3.27
   H2O + Phosphatidylglycerophosphate (14-methylpentadecanoyl, iso-C16) → Phosphatidylglycerol (14-methylpentadecanoyl, iso-C16) + phosphate  (cytosol)
   Genes: MC28_RS20040 or MC28_RS07335 or MC28_RS02610
   MetaNetX MNXR28727

121. isohexadecanoyl-CDPdiacylglycerol-serine O-phosphatidyltransferase (PSSAI16), EC 2.7.8.8
   CDP-1,2-diisohexadecanoylglycerol (14-methyl-pentadecanoyl, iso-C16) + L-serine → CMP + H+ + Phosphatidylserine (14-methyl-pentadecanoyl, iso-C16)  (cytosol)
   Genes: MC28_RS01090 or MC28_RS03275
   MetaNetX MNXR28688

122. isohexadecanoyl-phosphatidylserine decarboxylase (PSDI16), EC 4.1.1.65
   H+ + Phosphatidylserine (14-methyl-pentadecanoyl, iso-C16) → CO2 + Phosphatidylethanolamine (14-methyl-pentadecanoyl, iso-C16)  (cytosol)
   Genes: MC28_RS17980
   MetaNetX MNXR28694

123. isoheptadecanoyl-glycerol-3-phosphate O-acyltransferase (G3PATI17), EC 2.3.1.15
   Glycerol 3-phosphate + fa11coa, Iso-C17:0 CoA Isoheptadecanoyl-CoA → 1-isoheptadecanoyl-sn-glycerol 3-phosphate (15-methyl-hexadecanoyl, iso-C17) + CoA  (cytosol)
   Genes: MC28_RS15205 and MC28_RS13595
   MetaNetX MNXR28662

124. isoheptadecanoyl-1-acylglycerol-3-phosphate O-acyltransferase (ACOAAGPATI17), EC 2.3.1.51
   1-isoheptadecanoyl-sn-glycerol 3-phosphate (15-methyl-hexadecanoyl, iso-C17) + fa11coa, Iso-C17:0 CoA Isoheptadecanoyl-CoA → CoA + 1,2-diisoheptadecanoyl-sn-glycerol 3-phosphate (15-methyl-hexadecanoyl, iso-C17)  (cytosol)
   Genes: MC28_RS07030
   MetaNetX MNXR28672

125. isoheptadecanoyl-phosphatidate cytidylyltransferase (DASYNI17), EC 2.7.7.41
   CTP + H+ + 1,2-diisoheptadecanoyl-sn-glycerol 3-phosphate (15-methyl-hexadecanoyl, iso-C17) → CDP-1,2-diisoheptadecanoylglycerol (15-methyl-hexadecanoyl, iso-C17) + Diphosphate  (cytosol)
   Genes: MC28_RS15050
   MetaNetX MNXR80501

126. isoheptadecanoyl-CDPdiacylglycerolsn-glycerol-3-phosphate 3-phosphatidyltransferase (PGSAI17), EC 2.7.8.5
   CDP-1,2-diisoheptadecanoylglycerol (15-methyl-hexadecanoyl, iso-C17) + Glycerol 3-phosphate → CMP + H+ + Phosphatidylglycerophosphate (15-methyl-hexadecanoyl, iso-C17)  (cytosol)
   Genes: MC28_RS14590
   MetaNetX MNXR28716

127. isoheptadecanoyl-Phosphatidylglycerophosphate phosphohydrolase (PGPPI17), EC 3.1.3.27
   H2O + Phosphatidylglycerophosphate (15-methyl-hexadecanoyl, iso-C17) → Phosphatidylglycerol (15-methyl-hexadecanoyl, iso-C17) + phosphate  (cytosol)
   Genes: MC28_RS02610 or MC28_RS20040 or MC28_RS07335
   MetaNetX MNXR28722

128. isoheptadecanoyl-CDPdiacylglycerol-serine O-phosphatidyltransferase (PSSAI17), EC 2.7.8.8
   CDP-1,2-diisoheptadecanoylglycerol (15-methyl-hexadecanoyl, iso-C17) + L-serine → CMP + H+ + Phosphatidylserine (15-methyl-hexadecanoyl, iso-C17)  (cytosol)
   Genes: MC28_RS01090 or MC28_RS03275
   MetaNetX MNXR28683

129. isoheptadecanoyl-phosphatidylserine decarboxylase (PSDI17), EC 4.1.1.65
   H+ + Phosphatidylserine (15-methyl-hexadecanoyl, iso-C17) → CO2 + Phosphatidylethanolamine (15-methyl-hexadecanoyl, iso-C17)  (cytosol)
   Genes: MC28_RS17980
   MetaNetX MNXR28689

130. isoheptadecanoyl-phosphatidic acid phosphatase (PAI17P), EC 3.1.3.4
   H2O + 1,2-diisoheptadecanoyl-sn-glycerol 3-phosphate (15-methyl-hexadecanoyl, iso-C17) → 1,2-Diisoheptadecanoyl-sn-glycerol + phosphate  (cytosol)
   MetaNetX MNXR28695

131. isoheptadecanoyl-Diacylglycerol kinase (IHDGK), EC 2.7.1.107
   1,2-Diisoheptadecanoyl-sn-glycerol + ATP → ADP + H+ + 1,2-diisoheptadecanoyl-sn-glycerol 3-phosphate (15-methyl-hexadecanoyl, iso-C17)  (cytosol)
   Genes: MC28_RS17800
   MetaNetX MNXR28710

132. glycerol-3-phosphate cytidylyltransferase (G3PCT), EC 2.7.7.39
   CTP + Glycerol 3-phosphate + H+ → CDPglycerol + Diphosphate  (cytosol)
   MetaNetX MNXR99874

133. glycerol-3-phosphate dehydrogenase (NADP) (G3PD2), EC 1.1.1.94
   Glycerol 3-phosphate + NADP+ → Dihydroxyacetone phosphate + H+ + NADPH  (cytosol)
   Genes: MC28_RS03705
   Rhea 11099; KEGG R00844; MetaNetX MNXR99877

134. glycerol-3-phosphate dehydrogenase (ubiquinone-8) (G3PD5), EC 1.1.99.5
   Glycerol 3-phosphate + Ubiquinone-8 → Dihydroxyacetone phosphate + Ubiquinol-8  (cytosol)
   Genes: MC28_RS01390
   MetaNetX MNXR69074

135. glycerol-3-phosphate dehydrogenase (menaquinone-8) (G3PD6), EC 1.1.99.5
   Glycerol 3-phosphate + Menaquinone 8 → Dihydroxyacetone phosphate + Menaquinol 8  (cytosol)
   Genes: MC28_RS01390
   MetaNetX MNXR26706

136. glycerol-3-phosphate dehydrogenase (demethylmenaquinone-8) (G3PD7), EC 1.1.99.5
   2-Demethylmenaquinone 8 + Glycerol 3-phosphate → 2-Demethylmenaquinol 8 + Dihydroxyacetone phosphate  (cytosol)
   Genes: MC28_RS01390
   MetaNetX MNXR69075

137. glycerol 3 phosphate dehydrogenase FAD irreversible (G3PD8i)
   FAD + Glycerol 3-phosphate → Dihydroxyacetone phosphate + FADH2  (cytosol)
   Genes: MC28_RS01390

138. Phosphatidylserine syntase (n-C14:0) (PSSA140), EC 2.7.8.8
   CDP-1,2-ditetradecanoylglycerol + L-serine → CMP + H+ + phosphatidylserine (ditetradecanoyl, n-C14:0)  (cytosol)
   Genes: MC28_RS03275 or MC28_RS01090
   MetaNetX MNXR69813

139. Phosphatidylserine decarboxylase (n-C14:0) (PSD140), EC 4.1.1.65
   H+ + phosphatidylserine (ditetradecanoyl, n-C14:0) → CO2 + phosphatidylethanolamine (ditetradecanoyl, n-C14:0)  (cytosol)
   Genes: MC28_RS17980
   MetaNetX MNXR69802

140. anteisopentadecanoyl-UDP-glucosyltransferase (monoglucosyl) (AIPDUDPMG)
   1,2-Dianteisopentadecanoyl-sn-glycerol + UDPglucose ⇌ H+ + Monoglucosyl-1,2 dianteisopentadecanoylglycerol + UDP  (cytosol)
   Genes: MC28_RS26275
   MetaNetX MNXR80532

141. anteisopentadecanoyl-UDP-glucosyltransferase (diglucosyl) (AIPDUDPG)
   Monoglucosyl-1,2 dianteisopentadecanoylglycerol + UDPglucose ⇌ Diglucosyl-1,2 dianteisopentadecanoylglycerol + H+ + UDP  (cytosol)
   Genes: MC28_RS26275
   MetaNetX MNXR80523

142. apolipoprotein N acyl transferase (APAT), EC 2.3.1.-
   Acetyl-CoA + H2O + 2,3,4,5-Tetrahydrodipicolinate ⇌ N Acetyl L 2 amino 6 oxopimelate + CoA  (cytosol)
   Genes: 1195464.3.3359.peg
   MetaNetX MNXR7835

143. 6-carboxyhexanoate-CoA ligase (CHCOAL), EC 6.2.1.14
   ATP + CoA + Pimelate → AMP + Pimeloyl-CoA + Diphosphate  (cytosol)
   MetaNetX MNXR1141

144. diacylglycerol kinase (n-C12:0) (DAGK120), EC 2.7.1.107
   1,2-Diacyl-sn-glycerol (didodecanoyl, n-C12:0) + ATP → ADP + H+ + 1,2-didodecanoyl-sn-glycerol 3-phosphate  (cytosol)
   Genes: MC28_RS17800
   MetaNetX MNXR94179

145. diacylglycerol kinase (n-C14:0) (DAGK140), EC 2.7.1.107
   1,2-Diacyl-sn-glycerol (ditetradecanoyl, n-C14:0) + ATP → ADP + H+ + 1,2-ditetradecanoyl-sn-glycerol 3-phosphate  (cytosol)
   Genes: MC28_RS17800
   MetaNetX MNXR94180

146. diacylglycerol kinase (n-C14:1) (DAGK141), EC 2.7.1.107
   1,2-Diacyl-sn-glycerol (ditetradec-7-enoyl, n-C14:1) + ATP → ADP + H+ + 1,2-ditetradec-7-enoyl-sn-glycerol 3-phosphate  (cytosol)
   Genes: MC28_RS17800
   MetaNetX MNXR94181

147. diacylglycerol kinase (n-C16:0) (DAGK160), EC 2.7.1.107
   1,2-Diacyl-sn-glycerol (dihexadecanoyl, n-C16:0) + ATP → ADP + H+ + 1,2-dihexadecanoyl-sn-glycerol 3-phosphate  (cytosol)
   Genes: MC28_RS17800
   MetaNetX MNXR82117

148. diacylglycerol kinase (n-C16:1) (DAGK161), EC 2.7.1.107
   1,2-Diacyl-sn-glycerol (dihexadec-9-enoyl, n-C16:1) + ATP → ADP + H+ + 1,2-dihexadec-9-enoyl-sn-glycerol 3-phosphate  (cytosol)
   Genes: MC28_RS17800
   MetaNetX MNXR94182

149. diacylglycerol kinase (n-C18:0) (DAGK180), EC 2.7.1.107
   1,2-Diacyl-sn-glycerol (dioctadecanoyl, n-C18:0) + ATP → ADP + H+ + 1,2-dioctadecanoyl-sn-glycerol 3-phosphate  (cytosol)
   Genes: MC28_RS17800
   MetaNetX MNXR94183

150. diacylglycerol kinase (n-C18:1) (DAGK181), EC 2.7.1.107
   1,2-Diacyl-sn-glycerol (dioctadec-11-enoyl, n-C18:1) + ATP → ADP + H+ + 1,2-dioctadec-11-enoyl-sn-glycerol 3-phosphate  (cytosol)
   Genes: MC28_RS17800
   MetaNetX MNXR94184

151. Glycerophosphodiester Phosphodiesterase (Glycerophosphocholine) (GPDDA1), EC 3.1.4.2, 3.1.4.46
   sn-Glycero-3-phosphocholine + H2O → Choline + Glycerol 3-phosphate + H+  (cytosol)
   Genes: (MC28_RS32260 or MC28_RS22805 or MC28_RS26755 or MC28_RS17130) or (MC28_RS09240 or MC28_RS13090)
   Rhea 16064; KEGG R01030; MetaNetX MNXR100410

152. anteisopentadecanoyl-Diacylglycerol kinase (IAPDGK), EC 2.7.1.107
   1,2-Dianteisopentadecanoyl-sn-glycerol + ATP → ADP + H+ + 1,2-dianteisopentadecanoyl-sn-glycerol 3-phosphate (12-methyl-tetradecanoyl, anteiso-C15)  (cytosol)
   Genes: MC28_RS17800
   MetaNetX MNXR28714

153. isohexadecanoyl-Diacylglycerol kinase (IHXDGK), EC 2.7.1.107
   1,2-Diisohexadecanoyl-sn-glycerol + ATP → ADP + H+ + 1,2-diisohexadecanoyl-sn-glycerol 3-phosphate (14-methyl-pentadecanoyl, iso-C16)  (cytosol)
   Genes: MC28_RS17800
   MetaNetX MNXR28715

154. isopentadecanoyl-Diacylglycerol kinase (IPDGK), EC 2.7.1.107
   1,2-Diisopentadecanoyl-sn-glycerol + ATP → ADP + H+ + 1,2-diisopentadecanoyl-sn-glycerol 3-phosphate (13-methyl-tetradecanoyl, iso-C15)  (cytosol)
   Genes: MC28_RS17800
   MetaNetX MNXR28713

155. isotetradecanoyl-Diacylglycerol kinase (ITDGK), EC 2.7.1.107
   1,2-Diisotetradecanoyl-sn-glycerol + ATP → ADP + H+ + 1,2-diisotetradecanoyl-sn-glycerol 3-phosphate (12-methyl-tridecanoyl, iso-C14)  (cytosol)
   Genes: MC28_RS17800
   MetaNetX MNXR28712

156. Lysophospholipase L1 (2-acylglycerophosphoethanolamine, n-C12:0) (LPLIPAL1E120), EC 3.1.1.5
   1-Acyl-sn-glycero-3-phosphoethanolamine (n-C12:0) + H2O → laurate + sn-Glycero-3-phosphoethanolamine + H+  (cytosol)
   Genes: MC28_RS05175 or MC28_RS20030
   MetaNetX MNXR94194

157. Glycerophosphodiester phosphodiesterase (Glycerophosphoethanolamine) (GPDDA2), EC 3.1.4.46
   sn-Glycero-3-phosphoethanolamine + H2O → Ethanolamine + Glycerol 3-phosphate + H+  (cytosol)
   Genes: (MC28_RS22805 or MC28_RS32260 or MC28_RS17130 or MC28_RS26755) or (MC28_RS13090 or MC28_RS09240)
   MetaNetX MNXR2803

158. Lysophospholipase L1 (2-acylglycerophosphoethanolamine, n-C14:0) (LPLIPAL1E140), EC 3.1.1.5
   1-Acyl-sn-glycero-3-phosphoethanolamine (n-C14:0) + H2O → sn-Glycero-3-phosphoethanolamine + H+ + tetradecanoate (n-C14:0)  (cytosol)
   Genes: MC28_RS20030 or MC28_RS05175
   MetaNetX MNXR3277

159. Lysophospholipase L1 (2-acylglycerophosphoethanolamine, n-C14:1) (LPLIPAL1E141), EC 3.1.1.5
   1-Acyl-sn-glycero-3-phosphoethanolamine (n-C14:1) + H2O → sn-Glycero-3-phosphoethanolamine + H+ + tetradecenoate (n-C14:1)  (cytosol)
   Genes: MC28_RS20030 or MC28_RS05175
   MetaNetX MNXR94195

160. Lysophospholipase L1 (2-acylglycerophosphoethanolamine, n-C16:0) (LPLIPAL1E160), EC 3.1.1.5
   1-Acyl-sn-glycero-3-phosphoethanolamine (n-C16:0) + H2O → sn-Glycero-3-phosphoethanolamine + H+ + Hexadecanoate (n-C16:0)  (cytosol)
   Genes: MC28_RS05175 or MC28_RS20030
   MetaNetX MNXR3279

161. Lysophospholipase L1 (2-acylglycerophosphoethanolamine, n-C16:1) (LPLIPAL1E161), EC 3.1.1.5
   1-Acyl-sn-glycero-3-phosphoethanolamine (n-C16:1) + H2O → sn-Glycero-3-phosphoethanolamine + H+ + Hexadecenoate (n-C16:1)  (cytosol)
   Genes: MC28_RS20030 or MC28_RS05175
   MetaNetX MNXR94196

162. Lysophospholipase L1 (2-acylglycerophosphoethanolamine, n-C18:0) (LPLIPAL1E180), EC 3.1.1.5
   1-Acyl-sn-glycero-3-phosphoethanolamine (n-C18:0) + H2O → sn-Glycero-3-phosphoethanolamine + H+ + octadecanoate (n-C18:0)  (cytosol)
   Genes: MC28_RS05175 or MC28_RS20030
   MetaNetX MNXR80382

163. Lysophospholipase L1 (2-acylglycerophosphoethanolamine, n-C18:1) (LPLIPAL1E181), EC 3.1.1.5
   1-Acyl-sn-glycero-3-phosphoethanolamine (n-C18:1) + H2O → sn-Glycero-3-phosphoethanolamine + H+ + octadecenoate (n-C18:1)  (cytosol)
   Genes: MC28_RS05175 or MC28_RS20030
   MetaNetX MNXR80383

164. Lysophospholipase L1 (2-acylglycerophosphoglycerol, n-C12:0) (LPLIPAL1G120), EC 3.1.1.5
   1-Acyl-sn-glycero-3-phosphoglycerol (n-C12:0) + H2O → laurate + Glycerophosphoglycerol + H+  (cytosol)
   Genes: MC28_RS20030 or MC28_RS05175
   MetaNetX MNXR94197

165. Glycerophosphodiester phosphodiesterase (Glycerophosphoglycerol) (GPDDA4), EC 3.1.4.46
   Glycerophosphoglycerol + H2O → Glycerol 3-phosphate + Glycerol + H+  (cytosol)
   Genes: (MC28_RS26755 or MC28_RS17130 or MC28_RS22805 or MC28_RS32260) or (MC28_RS13090 or MC28_RS09240)
   MetaNetX MNXR69183

166. Lysophospholipase L1 (2-acylglycerophosphoglycerol, n-C14:0) (LPLIPAL1G140), EC 3.1.1.5
   1-Acyl-sn-glycero-3-phosphoglycerol (n-C14:0) + H2O → Glycerophosphoglycerol + H+ + tetradecanoate (n-C14:0)  (cytosol)
   Genes: MC28_RS20030 or MC28_RS05175
   MetaNetX MNXR94198

167. Lysophospholipase L1 (2-acylglycerophosphoglycerol, n-C14:1) (LPLIPAL1G141), EC 3.1.1.5
   1-Acyl-sn-glycero-3-phosphoglycerol (n-C14:1) + H2O → Glycerophosphoglycerol + H+ + tetradecenoate (n-C14:1)  (cytosol)
   Genes: MC28_RS05175 or MC28_RS20030
   MetaNetX MNXR94199

168. Lysophospholipase L1 (2-acylglycerophosphoglycerol, n-C16:0) (LPLIPAL1G160), EC 3.1.1.5
   1-Acyl-sn-glycero-3-phosphoglycerol (n-C16:0) + H2O → Glycerophosphoglycerol + H+ + Hexadecanoate (n-C16:0)  (cytosol)
   Genes: MC28_RS20030 or MC28_RS05175
   MetaNetX MNXR94200

169. Lysophospholipase L1 (2-acylglycerophosphoglycerol, n-C16:1) (LPLIPAL1G161), EC 3.1.1.5
   1-Acyl-sn-glycero-3-phosphoglycerol (n-C16:1) + H2O → Glycerophosphoglycerol + H+ + Hexadecenoate (n-C16:1)  (cytosol)
   Genes: MC28_RS20030 or MC28_RS05175
   MetaNetX MNXR94201

170. Lysophospholipase L1 (2-acylglycerophosphoglycerol, n-C18:0) (LPLIPAL1G180), EC 3.1.1.5
   1-Acyl-sn-glycero-3-phosphoglycerol (n-C18:0) + H2O → Glycerophosphoglycerol + H+ + octadecanoate (n-C18:0)  (cytosol)
   Genes: MC28_RS05175 or MC28_RS20030
   MetaNetX MNXR94202

171. Lysophospholipase L1 (2-acylglycerophosphoglycerol, n-C18:1) (LPLIPAL1G181), EC 3.1.1.5
   1-Acyl-sn-glycero-3-phosphoglycerol (n-C18:1) + H2O → Glycerophosphoglycerol + H+ + octadecenoate (n-C18:1)  (cytosol)
   Genes: MC28_RS05175 or MC28_RS20030
   MetaNetX MNXR69346

172. Lysophospholipase L2 (2-acylglycerophosphotidate, n-C12:0) (LPLIPAL2A120), EC 3.1.1.5
   2-dodecanoyl-sn-glycerol 3-phosphate + H2O → laurate + Glycerol 3-phosphate + 2 H+  (cytosol)
   Genes: MC28_RS20030 or MC28_RS05175
   MetaNetX MNXR69347

173. Lysophospholipase L2 (2-acylglycerophosphotidate, n-C14:0) (LPLIPAL2A140), EC 3.1.1.5
   2-tetradecanoyl-sn-glycerol 3-phosphate + H2O → Glycerol 3-phosphate + 2 H+ + tetradecanoate (n-C14:0)  (cytosol)
   Genes: MC28_RS05175 or MC28_RS20030
   MetaNetX MNXR69348

174. Lysophospholipase L2 (2-acylglycerophosphotidate, n-C14:1) (LPLIPAL2A141), EC 3.1.1.5
   2-tetradec-7-enoyl-sn-glycerol 3-phosphate + H2O → Glycerol 3-phosphate + 2 H+ + tetradecenoate (n-C14:1)  (cytosol)
   Genes: MC28_RS20030 or MC28_RS05175
   MetaNetX MNXR69349

175. Lysophospholipase L2 (2-acylglycerophosphotidate, n-C16:0) (LPLIPAL2A160), EC 3.1.1.5
   2-hexadecanoyl-sn-glycerol 3-phosphate + H2O → Glycerol 3-phosphate + 2 H+ + Hexadecanoate (n-C16:0)  (cytosol)
   Genes: MC28_RS05175 or MC28_RS20030
   MetaNetX MNXR83224

176. Lysophospholipase L2 (2-acylglycerophosphotidate, n-C16:1) (LPLIPAL2A161), EC 3.1.1.5
   2-hexadec-9-enoyl-sn-glycerol 3-phosphate + H2O → Glycerol 3-phosphate + 2 H+ + Hexadecenoate (n-C16:1)  (cytosol)
   Genes: MC28_RS05175 or MC28_RS20030
   MetaNetX MNXR80385

177. Lysophospholipase L2 (2-acylglycerophosphotidate, n-C18:0) (LPLIPAL2A180), EC 3.1.1.5
   2-octadecanoyl-sn-glycerol 3-phosphate + H2O → Glycerol 3-phosphate + 2 H+ + octadecanoate (n-C18:0)  (cytosol)
   Genes: MC28_RS05175 or MC28_RS20030
   MetaNetX MNXR83225

178. Lysophospholipase L2 (2-acylglycerophosphotidate, n-C18:1) (LPLIPAL2A181), EC 3.1.1.5
   2-octadec-11-enoyl-sn-glycerol 3-phosphate + H2O → Glycerol 3-phosphate + 2 H+ + octadecenoate (n-C18:1)  (cytosol)
   Genes: MC28_RS05175 or MC28_RS20030
   MetaNetX MNXR69352

179. Lysophospholipase L2 (2-acylglycerophosphoethanolamine, n-C12:0) (LPLIPAL2E120), EC 3.1.1.5
   2-Acyl-sn-glycero-3-phosphoethanolamine (n-C12:0) + H2O → laurate + sn-Glycero-3-phosphoethanolamine + H+  (cytosol)
   Genes: MC28_RS20030 or MC28_RS05175
   MetaNetX MNXR94217

180. Lysophospholipase L2 (2-acylglycerophosphoethanolamine, n-C14:0) (LPLIPAL2E140), EC 3.1.1.5
   2-Acyl-sn-glycero-3-phosphoethanolamine (n-C14:0) + H2O → sn-Glycero-3-phosphoethanolamine + H+ + tetradecanoate (n-C14:0)  (cytosol)
   Genes: MC28_RS20030 or MC28_RS05175
   MetaNetX MNXR3312

181. Lysophospholipase L2 (2-acylglycerophosphoethanolamine, n-C14:1) (LPLIPAL2E141), EC 3.1.1.5
   2-Acyl-sn-glycero-3-phosphoethanolamine (n-C14:1) + H2O → sn-Glycero-3-phosphoethanolamine + H+ + tetradecenoate (n-C14:1)  (cytosol)
   Genes: MC28_RS20030 or MC28_RS05175
   MetaNetX MNXR94218

182. Lysophospholipase L2 (2-acylglycerophosphoethanolamine, n-C16:0) (LPLIPAL2E160), EC 3.1.1.5
   2-Acyl-sn-glycero-3-phosphoethanolamine (n-C16:0) + H2O → sn-Glycero-3-phosphoethanolamine + H+ + Hexadecanoate (n-C16:0)  (cytosol)
   Genes: MC28_RS05175 or MC28_RS20030
   MetaNetX MNXR69370

183. Lysophospholipase L2 (2-acylglycerophosphoethanolamine, n-C16:1) (LPLIPAL2E161), EC 3.1.1.5
   2-Acyl-sn-glycero-3-phosphoethanolamine (n-C16:1) + H2O → sn-Glycero-3-phosphoethanolamine + H+ + Hexadecenoate (n-C16:1)  (cytosol)
   Genes: MC28_RS20030 or MC28_RS05175
   MetaNetX MNXR94219

184. Lysophospholipase L2 (2-acylglycerophosphoethanolamine, n-C18:0) (LPLIPAL2E180), EC 3.1.1.5
   2-Acyl-sn-glycero-3-phosphoethanolamine (n-C18:0) + H2O → sn-Glycero-3-phosphoethanolamine + H+ + octadecanoate (n-C18:0)  (cytosol)
   Genes: MC28_RS05175 or MC28_RS20030
   MetaNetX MNXR69371

185. Lysophospholipase L2 (2-acylglycerophosphoethanolamine, n-C18:1) (LPLIPAL2E181), EC 3.1.1.5
   2-Acyl-sn-glycero-3-phosphoethanolamine (n-C18:1) + H2O → sn-Glycero-3-phosphoethanolamine + H+ + octadecenoate (n-C18:1)  (cytosol)
   Genes: MC28_RS20030 or MC28_RS05175
   MetaNetX MNXR94220

186. Lysophospholipase L2 (2-acylglycerophosphoglycerol, n-C12:0) (LPLIPAL2G120), EC 3.1.1.5
   2-Acyl-sn-glycero-3-phosphoglycerol (n-C12:0) + H2O → laurate + Glycerophosphoglycerol + H+  (cytosol)
   Genes: MC28_RS05175 or MC28_RS20030
   MetaNetX MNXR94221

187. Lysophospholipase L2 (2-acylglycerophosphoglycerol, n-C14:0) (LPLIPAL2G140), EC 3.1.1.5
   2-Acyl-sn-glycero-3-phosphoglycerol (n-C14:0) + H2O → Glycerophosphoglycerol + H+ + tetradecanoate (n-C14:0)  (cytosol)
   Genes: MC28_RS05175 or MC28_RS20030
   MetaNetX MNXR94222

188. Lysophospholipase L2 (2-acylglycerophosphoglycerol, n-C14:1) (LPLIPAL2G141), EC 3.1.1.5
   2-Acyl-sn-glycero-3-phosphoglycerol (n-C14:1) + H2O → Glycerophosphoglycerol + H+ + tetradecenoate (n-C14:1)  (cytosol)
   Genes: MC28_RS20030 or MC28_RS05175
   MetaNetX MNXR94223

189. Lysophospholipase L2 (2-acylglycerophosphoglycerol, n-C16:0) (LPLIPAL2G160), EC 3.1.1.5
   2-Acyl-sn-glycero-3-phosphoglycerol (n-C16:0) + H2O → Glycerophosphoglycerol + H+ + Hexadecanoate (n-C16:0)  (cytosol)
   Genes: MC28_RS20030 or MC28_RS05175
   MetaNetX MNXR94224

190. Lysophospholipase L2 (2-acylglycerophosphoglycerol, n-C16:1) (LPLIPAL2G161), EC 3.1.1.5
   2-Acyl-sn-glycero-3-phosphoglycerol (n-C16:1) + H2O → Glycerophosphoglycerol + H+ + Hexadecenoate (n-C16:1)  (cytosol)
   Genes: MC28_RS20030 or MC28_RS05175
   MetaNetX MNXR94225

191. Lysophospholipase L2 (2-acylglycerophosphoglycerol, n-C18:0) (LPLIPAL2G180), EC 3.1.1.5
   2-Acyl-sn-glycero-3-phosphoglycerol (n-C18:0) + H2O → Glycerophosphoglycerol + H+ + octadecanoate (n-C18:0)  (cytosol)
   Genes: MC28_RS20030 or MC28_RS05175
   MetaNetX MNXR94226

192. Lysophospholipase L2 (2-acylglycerophosphoglycerol, n-C18:1) (LPLIPAL2G181), EC 3.1.1.5
   2-Acyl-sn-glycero-3-phosphoglycerol (n-C18:1) + H2O → Glycerophosphoglycerol + H+ + octadecenoate (n-C18:1)  (cytosol)
   Genes: MC28_RS05175 or MC28_RS20030
   MetaNetX MNXR94227